One subsystem of EMBL GEMs Peptoniphilus coxii DNF00729, a genome-scale metabolic model of Peptoniphilus coxii DNF00729: 27 reactions.
The model file names no subsystems; reactions are grouped by the subsystem or pathway that their identifiers have in BiGG, VMH, KEGG or MetaCyc, so a group may be only a fragment of its pathway.

1. Meso-2,6-Diaminoheptanedioate transport via diffusion (extracellular to periplasm)
   Meso-2,6-Diaminoheptanedioate [extracellular space] <-> Meso-2,6-Diaminoheptanedioate [periplasm]

2. LalaDgluMdapDala (pentapeptide) transport via diffusion (extracellular to periplasm)
   L-alanine-D-glutamate-meso-2,6-diaminoheptanedioate-D-alanine [extracellular space] <-> L-alanine-D-glutamate-meso-2,6-diaminoheptanedioate-D-alanine [periplasm]

3. Adenine transport via diffusion (extracellular to periplasm)
   Adenine [extracellular space] <-> Adenine [periplasm]

4. GlcNAc-anhMurNAc transport via diffusion (extracellular to periplasm)
   N-Acetyl-D-glucosamine(anhydrous)N-Acetylmuramic acid [extracellular space] <-> N-Acetyl-D-glucosamine(anhydrous)N-Acetylmuramic acid [periplasm]

5. L-arginine transport via diffusion (extracellular to periplasm)
   L-Arginine [extracellular space] <-> L-Arginine [periplasm]

6. L-aspartate transport via diffusion (extracellular to periplasm)
   L-Aspartate [extracellular space] <-> L-Aspartate [periplasm]

7. Cadmium (Cd+2) transport via diffusion (extracellular to periplasm)
   Cadmium [extracellular space] <-> Cadmium [periplasm]

8. Citrate transport via diffusion (extracellular to periplasm)
   Citrate [extracellular space] <-> Citrate [periplasm]

9. Chloride (Cl-1) transport via diffusion (extracellular to periplasm)
   Chloride [extracellular space] <-> Chloride [periplasm]

10. Cobalt (Co+2) transport via diffusion (extracellular to periplasm)
   Co2+ [extracellular space] <-> Co2+ [periplasm]

11. Copper (Cu+2) transport via diffusion (extracellular to periplasm)
   Cu2+ [extracellular space] <-> Cu2+ [periplasm]

12. L-cysteine transport via diffusion (extracellular to periplasm)
   L-Cysteine [extracellular space] <-> L-Cysteine [periplasm]

13. D-Alanine transport via diffusion (extracellular to periplasm)
   D-Alanine [extracellular space] <-> D-Alanine [periplasm]

14. Iron (II) transport via diffusion (extracellular to periplasm)
   Fe2+ [extracellular space] <-> Fe2+ [periplasm]

15. Fumarate transport via diffusion (extracellular to periplasm)
   Fumarate [extracellular space] <-> Fumarate [periplasm]

16. Glycerophoglycerol transport via diffusion (extracellular to periplasm)
   Glycerophosphoglycerol [extracellular space] <-> Glycerophosphoglycerol [periplasm]

17. Glutathione transport via diffusion (extracellular to periplasm)
   Reduced glutathione [extracellular space] <-> Reduced glutathione [periplasm]

18. H2O transport via diffusion (extracellular to periplasm)
   H2O [extracellular space] <-> H2O [periplasm]
   Genes: none (spontaneous)

19. Potassium transport via diffusion (extracellular to periplasm)
   Potassium [extracellular space] <-> Potassium [periplasm]

20. L-alanyl-L-glutamate transport via diffusion (extracellular to periplasm)
   L-alanine-L-glutamate [extracellular space] <-> L-alanine-L-glutamate [periplasm]

21. Malate transport via diffusion (extracellular to periplasm)
   L-Malate [extracellular space] <-> L-Malate [periplasm]

22. Manganese (Mn+2) transport via diffusion (extracellular to periplasm)
   Mn2+ [extracellular space] <-> Mn2+ [periplasm]

23. Ammonia transport via diffusion (extracellular to periplasm)
   Ammonium [extracellular space] <-> Ammonium [periplasm]
   Genes: none (spontaneous)

24. NMN transport via diffusion (extracellular to periplasm)
   NMN [extracellular space] <-> NMN [periplasm]

25. Phosphate transport via diffusion (extracellular to periplasm)
   Phosphate [extracellular space] <-> Phosphate [periplasm]

26. Ribose transport via diffusion (extracellular to periplasm)
   D-Ribose [extracellular space] <-> D-Ribose [periplasm]

27. Zinc (Zn+2) transport via diffusion (extracellular to periplasm)
   Zinc [extracellular space] <-> Zinc [periplasm]

Subsystem: Transport, Outer Membrane Porin